Pathway: Biosynthesis of amino acids - Streptomyces endophytica
KEGG pathway seng01230
Organism: Streptomyces endophytica (Prokaryotes > Bacteria > Actinomycetota > Streptomyces)
The steps and any description are KEGG's general ones. This genome's genes are matched to them by orthology.
Class: Pathway map

This map presents a modular architecture of the biosynthesis pathways of twenty amino acids, which may be viewed as consisting of the core part and its extensions. The core part is the KEGG module for conversion of three-carbon compounds from glyceraldehyde-3P to pyruvate, together with the pathways around serine and glycine. This KEGG module is the most conserved one in the KEGG MODULE database and is found in almost all the completely sequenced genomes. The extensions are the pathways containing the reaction modules RM001, RM033, RM032, and RM002 for biosynthesis of branched-chain amino acids (left) and basic amino acids (bottom), and the pathways for biosynthesis of histidine and aromatic amino acids (top right). It is interesting to note that the so-called essential amino acids that cannot be synthesized in human and other organisms generally appear in these extensions. Furthermore, the bottom extension of basic amino acids appears to be most divergent containing multiple pathways for lysine biosynthesis and multiple gene sets for arginine biosynthesis.

## Histidine biosynthesis, PRPP => histidine (module M00026, complete in this genome)
(1) 5-Phospho-alpha-D-ribose 1-diphosphate => 1-(5-Phospho-D-ribosyl)-ATP. 1-(5-Phospho-D-ribosyl)-ATP + Diphosphate <=> ATP + 5-Phospho-alpha-D-ribose 1-diphosphate (R01071, EC 2.4.2.17). Catalysed by ATP phosphoribosyltransferase: hisG (OJ254_21380).
(2) 1-(5-Phospho-D-ribosyl)-ATP => Phosphoribosyl-AMP. 1-(5-Phospho-D-ribosyl)-ATP + H2O <=> Phosphoribosyl-AMP + Diphosphate (R04035, EC 3.6.1.31). Catalysed by phosphoribosyl-ATP pyrophosphohydrolase: OJ254_21375.
(3) Phosphoribosyl-AMP => 5-(5-Phospho-D-ribosylaminoformimino)-1-(5-phosphoribosyl)-imidazole-4-carboxamide. Phosphoribosyl-AMP + H2O <=> 5-(5-Phospho-D-ribosylaminoformimino)-1-(5-phosphoribosyl)-imidazole-4-carboxamide (R04037, EC 3.5.4.19). Catalysed by phosphoribosyl-AMP cyclohydrolase: hisI (OJ254_17905).
(4) 5-(5-Phospho-D-ribosylaminoformimino)-1-(5-phosphoribosyl)-imidazole-4-carboxamide <=> N-(5'-Phospho-D-1'-ribulosylformimino)-5-amino-1-(5''-phospho-D-ribosyl)-4-imidazolecarboxamide (R04640, EC 5.3.1.16). Catalysed by phosphoribosyl isomerase A: priA (OJ254_17860).
(5) N-(5'-Phospho-D-1'-ribulosylformimino)-5-amino-1-(5''-phospho-D-ribosyl)-4-imidazolecarboxamide => D-erythro-1-(Imidazol-4-yl)glycerol 3-phosphate. N-(5'-Phospho-D-1'-ribulosylformimino)-5-amino-1-(5''-phospho-D-ribosyl)-4-imidazolecarboxamide + L-Glutamine <=> D-erythro-1-(Imidazol-4-yl)glycerol 3-phosphate + 1-(5'-Phosphoribosyl)-5-amino-4-imidazolecarboxamide + L-Glutamate (R04558, EC 4.3.2.10). Catalysed by imidazole glycerol-phosphate synthase subunit HisF: hisF (OJ254_17870); imidazole glycerol-phosphate synthase subunit HisH: hisH (OJ254_17855).
(6) D-erythro-1-(Imidazol-4-yl)glycerol 3-phosphate => 3-(Imidazol-4-yl)-2-oxopropyl phosphate. D-erythro-1-(Imidazol-4-yl)glycerol 3-phosphate <=> 3-(Imidazol-4-yl)-2-oxopropyl phosphate + H2O (R03457, EC 4.2.1.19). Catalysed by imidazoleglycerol-phosphate dehydratase: hisB (OJ254_17845).
(7) 3-(Imidazol-4-yl)-2-oxopropyl phosphate => L-Histidinol phosphate. L-Histidinol phosphate + 2-Oxoglutarate <=> 3-(Imidazol-4-yl)-2-oxopropyl phosphate + L-Glutamate (R03243, EC 2.6.1.9). Catalysed by histidinol-phosphate aminotransferase: hisC (OJ254_08600), OJ254_17840.
(8) L-Histidinol phosphate => L-Histidinol. L-Histidinol phosphate + H2O <=> L-Histidinol + Orthophosphate (R03013, EC 3.1.3.15). Catalysed by histidinol-phosphatase: hisN (OJ254_03425).
(9) L-Histidinol => L-Histidinal. L-Histidinol + NAD+ <=> L-Histidinal + NADH + H+ (R03012, EC 1.1.1.23). Catalysed by histidinol dehydrogenase: hisD (OJ254_17835).
(10) L-Histidinal => L-Histidine. L-Histidinal + H2O + NAD+ <=> L-Histidine + NADH + H+ (R01163, EC 1.1.1.23). Catalysed by histidinol dehydrogenase: hisD.

## Ornithine biosynthesis, glutamate => ornithine (module M00028, complete in this genome)
(1) L-Glutamate => N-Acetyl-L-glutamate. Acetyl-CoA + L-Glutamate <=> CoA + N-Acetyl-L-glutamate (R00259, EC 2.3.1.1). Catalysed by amino-acid N-acetyltransferase: OJ254_06935; glutamate N-acetyltransferase / amino-acid N-acetyltransferase: argJ (OJ254_20575).
(2) N-Acetyl-L-glutamate => N-Acetyl-L-glutamate 5-phosphate. ATP + N-Acetyl-L-glutamate <=> ADP + N-Acetyl-L-glutamate 5-phosphate (R02649, EC 2.7.2.8). Catalysed by acetylglutamate kinase: argB (OJ254_20580).
(3) N-Acetyl-L-glutamate 5-phosphate => N-Acetyl-L-glutamate 5-semialdehyde. N-Acetyl-L-glutamate 5-semialdehyde + Orthophosphate + NADP+ <=> N-Acetyl-L-glutamate 5-phosphate + NADPH + H+ (R03443, EC 1.2.1.38). Catalysed by N-acetyl-gamma-glutamyl-phosphate reductase: argC (OJ254_20570).
(4) N-Acetyl-L-glutamate 5-semialdehyde => N-Acetylornithine. N-Acetylornithine + 2-Oxoglutarate <=> N-Acetyl-L-glutamate 5-semialdehyde + L-Glutamate (R02283, EC 2.6.1.11). Catalysed by acetylornithine/N-succinyldiaminopimelate aminotransferase: OJ254_20585.
(5) N-Acetylornithine => L-Ornithine. N-Acetylornithine + L-Glutamate <=> L-Ornithine + N-Acetyl-L-glutamate (R02282, EC 2.3.1.35). Catalysed by glutamate N-acetyltransferase / amino-acid N-acetyltransferase: argJ.

## Serine biosynthesis, glycerate-3P => serine (module M00020, complete in this genome)
(1) 3-Phospho-D-glycerate <=> 3-Phosphonooxypyruvate. 3-Phospho-D-glycerate + NAD+ <=> 3-Phosphonooxypyruvate + NADH + H+ (R01513, EC 1.1.1.95). Catalysed by D-3-phosphoglycerate dehydrogenase / 2-oxoglutarate reductase: serA (OJ254_01750), OJ254_26755.
(2) 3-Phosphonooxypyruvate <=> O-Phospho-L-serine. O-Phospho-L-serine + 2-Oxoglutarate <=> 3-Phosphonooxypyruvate + L-Glutamate (R04173, EC 2.6.1.52). Catalysed by phosphoserine aminotransferase: serC (OJ254_05740).
(3) O-Phospho-L-serine => L-Serine. O-Phospho-L-serine + H2O <=> L-Serine + Orthophosphate (R00582, EC 3.1.3.3). Catalysed by phosphoserine phosphatase: OJ254_08690, serB (OJ254_18990).

## Proline biosynthesis, glutamate => proline (module M00015, complete in this genome)
(1) L-Glutamate => L-Glutamyl 5-phosphate. ATP + L-Glutamate <=> ADP + L-Glutamyl 5-phosphate (R00239, EC 2.7.2.11). Catalysed by glutamate 5-kinase: proB (OJ254_15130).
(2) L-Glutamyl 5-phosphate => L-Glutamate 5-semialdehyde. L-Glutamate 5-semialdehyde + Orthophosphate + NADP+ <=> L-Glutamyl 5-phosphate + NADPH + H+ (R03313, EC 1.2.1.41). Catalysed by glutamate-5-semialdehyde dehydrogenase: OJ254_15140.
(3) L-Glutamate 5-semialdehyde => (S)-1-Pyrroline-5-carboxylate. L-Glutamate 5-semialdehyde <=> (S)-1-Pyrroline-5-carboxylate + H2O (R03314). Non-enzymatic.
(4) (S)-1-Pyrroline-5-carboxylate => L-Proline. L-Proline + NADP+ <=> (S)-1-Pyrroline-5-carboxylate + NADPH + H+ (R01251, EC 1.5.1.2). Catalysed by pyrroline-5-carboxylate reductase: proC (OJ254_06740).

## Arginine biosynthesis, ornithine => arginine (module M00844, complete in this genome)
(1) Carbamoyl phosphate + L-Ornithine => L-Citrulline. Carbamoyl phosphate + L-Ornithine <=> Orthophosphate + L-Citrulline (R01398, EC 2.1.3.3). Catalysed by ornithine carbamoyltransferase: argF (OJ254_30355).
(2) L-Citrulline + L-Aspartate => N-(L-Arginino)succinate. ATP + L-Citrulline + L-Aspartate <=> AMP + Diphosphate + N-(L-Arginino)succinate (R01954, EC 6.3.4.5). Catalysed by argininosuccinate synthase: OJ254_20605.
(3) N-(L-Arginino)succinate => L-Arginine + Fumarate. N-(L-Arginino)succinate <=> Fumarate + L-Arginine (R01086, EC 4.3.2.1). Catalysed by argininosuccinate lyase: argH (OJ254_20610).

## Lysine biosynthesis, succinyl-DAP pathway, aspartate => lysine (module M00016, partly present)
(1) L-Aspartate => 4-Phospho-L-aspartate. ATP + L-Aspartate <=> ADP + 4-Phospho-L-aspartate (R00480, EC 2.7.2.4). Catalysed by aspartate kinase: OJ254_07680.
(2) 4-Phospho-L-aspartate => L-Aspartate 4-semialdehyde. L-Aspartate 4-semialdehyde + Orthophosphate + NADP+ <=> 4-Phospho-L-aspartate + NADPH + H+ (R02291, EC 1.2.1.11). Catalysed by aspartate-semialdehyde dehydrogenase: OJ254_07675, OJ254_14895.
(3) L-Aspartate 4-semialdehyde => (2S,4S)-4-Hydroxy-2,3,4,5-tetrahydrodipicolinate. L-Aspartate 4-semialdehyde + Pyruvate <=> (2S,4S)-4-Hydroxy-2,3,4,5-tetrahydrodipicolinate + H2O (R10147, EC 4.3.3.7). Catalysed by 4-hydroxy-tetrahydrodipicolinate synthase: dapA (OJ254_00695), OJ254_16790, dapA (OJ254_18540).
(4) (2S,4S)-4-Hydroxy-2,3,4,5-tetrahydrodipicolinate => 2,3,4,5-Tetrahydrodipicolinate. 2,3,4,5-Tetrahydrodipicolinate + NAD+ + H2O <=> (2S,4S)-4-Hydroxy-2,3,4,5-tetrahydrodipicolinate + NADH + H+ (R04198, EC 1.17.1.8). Catalysed by 4-hydroxy-tetrahydrodipicolinate reductase: dapB (OJ254_00720). Alternatively: 2,3,4,5-Tetrahydrodipicolinate + NADP+ + H2O <=> (2S,4S)-4-Hydroxy-2,3,4,5-tetrahydrodipicolinate + NADPH + H+ (R04199, EC 1.17.1.8). Catalysed by 4-hydroxy-tetrahydrodipicolinate reductase: dapB.
(5) 2,3,4,5-Tetrahydrodipicolinate => N-Succinyl-2-L-amino-6-oxoheptanedioate. Succinyl-CoA + 2,3,4,5-Tetrahydrodipicolinate + H2O <=> CoA + N-Succinyl-2-L-amino-6-oxoheptanedioate (R04365, EC 2.3.1.117). Catalysed by 2,3,4,5-tetrahydropyridine-2,6-dicarboxylate N-succinyltransferase: dapD (OJ254_18530).
(6) N-Succinyl-2-L-amino-6-oxoheptanedioate => N-Succinyl-LL-2,6-diaminoheptanedioate. N-Succinyl-LL-2,6-diaminoheptanedioate + 2-Oxoglutarate <=> N-Succinyl-2-L-amino-6-oxoheptanedioate + L-Glutamate (R04475, EC 2.6.1.17). Catalysed by acetylornithine/N-succinyldiaminopimelate aminotransferase: OJ254_20585; N-succinyldiaminopimelate aminotransferase: OJ254_10065.
(7) N-Succinyl-LL-2,6-diaminoheptanedioate => LL-2,6-Diaminoheptanedioate. N-Succinyl-LL-2,6-diaminoheptanedioate + H2O <=> Succinate + LL-2,6-Diaminoheptanedioate (R02734, EC 3.5.1.18). Catalysed by succinyl-diaminopimelate desuccinylase: dapE (OJ254_03815).
(8) LL-2,6-Diaminoheptanedioate => meso-2,6-Diaminoheptanedioate. Reaction R02735. No gene is listed for this step.
(9) meso-2,6-Diaminoheptanedioate => L-Lysine. meso-2,6-Diaminoheptanedioate <=> L-Lysine + CO2 (R00451, EC 4.1.1.20). Catalysed by diaminopimelate decarboxylase: lysA (OJ254_02875), lysA (OJ254_08475), OJ254_12995.

## Methionine biosynthesis, aspartate => homoserine => methionine (module M00017, partly present)
(1) L-Aspartate => 4-Phospho-L-aspartate. Reaction R00480 (OJ254_07680), as in step 1 of module M00016.
(2) 4-Phospho-L-aspartate => L-Aspartate 4-semialdehyde. Reaction R02291 (OJ254_07675, OJ254_14895), as in step 2 of module M00016.
(3) L-Aspartate 4-semialdehyde => L-Homoserine. L-Homoserine + NAD+ <=> L-Aspartate 4-semialdehyde + NADH + H+ (R01773, EC 1.1.1.3). Catalysed by homoserine dehydrogenase: OJ254_02870. Alternatively: L-Homoserine + NADP+ <=> L-Aspartate 4-semialdehyde + NADPH + H+ (R01775, EC 1.1.1.3). Catalysed by homoserine dehydrogenase: OJ254_02870.
(4) L-Homoserine => O-Succinyl-L-homoserine. Reaction R01777. No gene is listed for this step.
(5) O-Succinyl-L-homoserine => L-Cystathionine. O-Succinyl-L-homoserine + L-Cysteine <=> L-Cystathionine + Succinate (R03260, EC 2.5.1.48). Catalysed by cystathionine gamma-synthase: OJ254_04450, OJ254_23455.
(6) From the product of step 3: L-Homoserine => O-Phospho-L-homoserine. Reaction R01771. No gene is listed for this step.
(7) O-Phospho-L-homoserine => L-Cystathionine. Reaction R13363. No gene is listed for this step.
(8) L-Cystathionine => L-Homocysteine. Reaction R01286. No gene is listed for this step.
(9) L-Homocysteine => L-Methionine. 5-Methyltetrahydrofolate + L-Homocysteine <=> Tetrahydrofolate + L-Methionine (R00946, EC 2.1.1.13). Catalysed by 5-methyltetrahydrofolate--homocysteine methyltransferase: metH (OJ254_20160). Alternatively: 5-Methyltetrahydropteroyltri-L-glutamate + L-Homocysteine <=> Tetrahydropteroyltri-L-glutamate + L-Methionine (R04405, EC 2.1.1.14). Catalysed by 5-methyltetrahydropteroyltriglutamate--homocysteine methyltransferase: metE (OJ254_23935).

## Valine/isoleucine biosynthesis, pyruvate => valine / 2-oxobutanoate => isoleucine (module M00019, partly present)
(1) Pyruvate => (S)-2-Acetolactate. (S)-2-Acetolactate + CO2 <=> 2 Pyruvate (R00226, EC 2.2.1.6). Catalysed by acetolactate synthase I/II/III large subunit: OJ254_01765, OJ254_09650, OJ254_14505; acetolactate synthase I/III small subunit: ilvN (OJ254_01760).
(2) (S)-2-Acetolactate => 3-Hydroxy-3-methyl-2-oxobutanoic acid. Reaction R05071. No gene is listed for this step.
(3) 3-Hydroxy-3-methyl-2-oxobutanoic acid => (R)-2,3-Dihydroxy-3-methylbutanoate. Reaction R04440. No gene is listed for this step.
(4) (R)-2,3-Dihydroxy-3-methylbutanoate => 3-Methyl-2-oxobutanoic acid. (R)-2,3-Dihydroxy-3-methylbutanoate <=> 3-Methyl-2-oxobutanoic acid + H2O (R04441, EC 4.2.1.9). Catalysed by dihydroxy-acid dehydratase: ilvD (OJ254_06820).
(5) 3-Methyl-2-oxobutanoic acid <=> L-Valine. L-Valine + 2-Oxoglutarate <=> 3-Methyl-2-oxobutanoic acid + L-Glutamate (R01214, EC 2.6.1.42). Catalysed by branched-chain amino acid aminotransferase: OJ254_01695, OJ254_20755.
(6) New starting compound: 2-Oxobutanoate => (S)-2-Aceto-2-hydroxybutanoate. Pyruvate + 2-Oxobutanoate <=> (S)-2-Aceto-2-hydroxybutanoate + CO2 (R08648, EC 2.2.1.6). Catalysed by acetolactate synthase I/II/III large subunit: OJ254_01765, OJ254_09650, OJ254_14505; acetolactate synthase I/III small subunit: ilvN.
(7) (S)-2-Aceto-2-hydroxybutanoate => (R)-3-Hydroxy-3-methyl-2-oxopentanoate. Reaction R05069. No gene is listed for this step.
(8) (R)-3-Hydroxy-3-methyl-2-oxopentanoate => (R)-2,3-Dihydroxy-3-methylpentanoate. Reaction R05068. No gene is listed for this step.
(9) (R)-2,3-Dihydroxy-3-methylpentanoate => (S)-3-Methyl-2-oxopentanoic acid. (R)-2,3-Dihydroxy-3-methylpentanoate <=> (S)-3-Methyl-2-oxopentanoic acid + H2O (R05070, EC 4.2.1.9). Catalysed by dihydroxy-acid dehydratase: ilvD.
(10) (S)-3-Methyl-2-oxopentanoic acid <=> L-Isoleucine. L-Isoleucine + 2-Oxoglutarate <=> (S)-3-Methyl-2-oxopentanoic acid + L-Glutamate (R02199, EC 2.6.1.42). Catalysed by branched-chain amino acid aminotransferase: OJ254_01695, OJ254_20755.

## Shikimate pathway, phosphoenolpyruvate + erythrose-4P => chorismate (module M00022, partly present)
(1) Phosphoenolpyruvate + D-Erythrose 4-phosphate => 2-Dehydro-3-deoxy-D-arabino-heptonate 7-phosphate. Phosphoenolpyruvate + D-Erythrose 4-phosphate + H2O <=> 2-Dehydro-3-deoxy-D-arabino-heptonate 7-phosphate + Orthophosphate (R01826, EC 2.5.1.54). Catalysed by 3-deoxy-7-phosphoheptulonate synthase: OJ254_01960, OJ254_17520.
(2) 2-Dehydro-3-deoxy-D-arabino-heptonate 7-phosphate => 3-Dehydroquinate. 2-Dehydro-3-deoxy-D-arabino-heptonate 7-phosphate <=> 3-Dehydroquinate + Orthophosphate (R03083, EC 4.2.3.4). Catalysed by 3-dehydroquinate synthase: aroB (OJ254_21020).
(3) 3-Dehydroquinate => 3-Dehydroshikimate. 3-Dehydroquinate <=> 3-Dehydroshikimate + H2O (R03084, EC 4.2.1.10). Catalysed by 3-dehydroquinate dehydratase II: aroQ (OJ254_21025).
(4) 3-Dehydroshikimate => Shikimate. Reaction R02413. No gene is listed for this step.
(5) Shikimate => Shikimate 3-phosphate. ATP + Shikimate <=> ADP + Shikimate 3-phosphate (R02412, EC 2.7.1.71). Catalysed by shikimate kinase: OJ254_21015.
(6) Shikimate 3-phosphate => 5-O-(1-Carboxyvinyl)-3-phosphoshikimate. Phosphoenolpyruvate + Shikimate 3-phosphate <=> Orthophosphate + 5-O-(1-Carboxyvinyl)-3-phosphoshikimate (R03460, EC 2.5.1.19). Catalysed by 3-phosphoshikimate 1-carboxyvinyltransferase: aroA (OJ254_01925), aroA (OJ254_03405).
(7) 5-O-(1-Carboxyvinyl)-3-phosphoshikimate => Chorismate. 5-O-(1-Carboxyvinyl)-3-phosphoshikimate <=> Chorismate + Orthophosphate (R01714, EC 4.2.3.5). Catalysed by chorismate synthase: aroC (OJ254_01915), aroC (OJ254_21010).

## Tryptophan biosynthesis, chorismate => tryptophan (module M00023, partly present)
(1) Chorismate => Anthranilate. Chorismate + Ammonia <=> Anthranilate + Pyruvate + H2O (R00985, EC 4.1.3.27). Catalysed by anthranilate synthase component I: OJ254_17910. Alternatively: Chorismate + L-Glutamine <=> Anthranilate + Pyruvate + L-Glutamate (R00986, EC 4.1.3.27). Catalysed by anthranilate synthase component I: OJ254_17910.
(2) Anthranilate => N-(5-Phospho-D-ribosyl)anthranilate. N-(5-Phospho-D-ribosyl)anthranilate + Diphosphate <=> Anthranilate + 5-Phospho-alpha-D-ribose 1-diphosphate (R01073, EC 2.4.2.18). Catalysed by anthranilate phosphoribosyltransferase: trpD (OJ254_17390).
(3) N-(5-Phospho-D-ribosyl)anthranilate <=> 1-(2-Carboxyphenylamino)-1-deoxy-D-ribulose 5-phosphate (R03509, EC 5.3.1.24). Catalysed by phosphoribosyl isomerase A: priA.
(4) 1-(2-Carboxyphenylamino)-1-deoxy-D-ribulose 5-phosphate => Indoleglycerol phosphate. 1-(2-Carboxyphenylamino)-1-deoxy-D-ribulose 5-phosphate <=> Indoleglycerol phosphate + CO2 + H2O (R03508, EC 4.1.1.48). Catalysed by indole-3-glycerol phosphate synthase: trpC (OJ254_17930).
(5) Indoleglycerol phosphate => L-Tryptophan. L-Serine + Indoleglycerol phosphate <=> L-Tryptophan + D-Glyceraldehyde 3-phosphate + H2O (R02722, EC 4.2.1.20). Catalysed by tryptophan synthase alpha chain: trpA (OJ254_17945); tryptophan synthase beta chain: trpB (OJ254_17940).

## Glycolysis, core module involving three-carbon compounds (module M00002, partly present)
(1) Glycerone phosphate <=> D-Glyceraldehyde 3-phosphate. D-Glyceraldehyde 3-phosphate <=> Glycerone phosphate (R01015, EC 5.3.1.1). Catalysed by triosephosphate isomerase (TIM): tpiA (OJ254_18410).
(2) D-Glyceraldehyde 3-phosphate <=> 3-Phospho-D-glyceroyl phosphate. D-Glyceraldehyde 3-phosphate + Orthophosphate + NAD+ <=> 3-Phospho-D-glyceroyl phosphate + NADH + H+ (R01061, EC 1.2.1.12). Catalysed by glyceraldehyde 3-phosphate dehydrogenase (phosphorylating): gap (OJ254_18400), OJ254_23955.
(3) 3-Phospho-D-glyceroyl phosphate <=> 3-Phospho-D-glycerate. ATP + 3-Phospho-D-glycerate <=> ADP + 3-Phospho-D-glyceroyl phosphate (R01512, EC 2.7.2.3). Catalysed by phosphoglycerate kinase: OJ254_18405.
(4) 3-Phospho-D-glycerate <=> 2-Phospho-D-glycerate. Reaction R01518. No gene is listed for this step.
(5) 2-Phospho-D-glycerate <=> Phosphoenolpyruvate. 2-Phospho-D-glycerate <=> Phosphoenolpyruvate + H2O (R00658, EC 4.2.1.11). Catalysed by enolase 1/2/3: eno (OJ254_12840).
(6) Phosphoenolpyruvate => Pyruvate. ATP + Pyruvate <=> ADP + Phosphoenolpyruvate (R00200, EC 2.7.1.40). Catalysed by pyruvate kinase: pyk (OJ254_02505), pyk (OJ254_18095).

## Phenylalanine biosynthesis, chorismate => phenylpyruvate => phenylalanine (module M00024, partly present)
(1) Chorismate <=> Prephenate (R01715, EC 5.4.99.5). Catalysed by chorismate mutase: OJ254_27805; chorismate mutase: OJ254_05470, OJ254_22285; chorismate mutase: aroH (OJ254_19305).
(2) Prephenate => Phenylpyruvate. Prephenate <=> Phenylpyruvate + H2O + CO2 (R01373, EC 4.2.1.51, 4.2.1.91). Catalysed by cyclohexadienyl dehydratase: OJ254_29035; prephenate dehydratase: pheA (OJ254_08430).
(3) Phenylpyruvate => L-Phenylalanine. L-Phenylalanine + 2-Oxoglutarate <=> Phenylpyruvate + L-Glutamate (R00694, EC 2.6.1.1, 2.6.1.9). Catalysed by aspartate aminotransferase: OJ254_11155; histidinol-phosphate aminotransferase: hisC, OJ254_17840.

## Tyrosine biosynthesis, chorismate => HPP => tyrosine (module M00025, partly present)
(1) Chorismate => Prephenate. Reaction R01715 (OJ254_27805, OJ254_05470, OJ254_22285, aroH), as in step 1 of module M00024.
(2) Prephenate => 3-(4-Hydroxyphenyl)pyruvate. Prephenate + NAD+ <=> 3-(4-Hydroxyphenyl)pyruvate + CO2 + NADH + H+ (R01728, EC 1.3.1.12). Catalysed by prephenate dehydrogenase: OJ254_19310.
(3) 3-(4-Hydroxyphenyl)pyruvate => L-Tyrosine. L-Tyrosine + 2-Oxoglutarate <=> 3-(4-Hydroxyphenyl)pyruvate + L-Glutamate (R00734, EC 2.6.1.1, 2.6.1.9). Catalysed by aspartate aminotransferase: OJ254_11155; histidinol-phosphate aminotransferase: hisC, OJ254_17840.

## Pentose phosphate pathway, non-oxidative phase, fructose-6P => ribose-5P (module M00007, partly present)
(1) D-Fructose 6-phosphate + D-Glyceraldehyde 3-phosphate <=> D-Erythrose 4-phosphate + D-Xylulose 5-phosphate. Reaction R01067. No gene is listed for this step.
(2) D-Erythrose 4-phosphate + D-Fructose 6-phosphate <=> Sedoheptulose 7-phosphate + D-Glyceraldehyde 3-phosphate. Sedoheptulose 7-phosphate + D-Glyceraldehyde 3-phosphate <=> D-Erythrose 4-phosphate + D-Fructose 6-phosphate (R08575, EC 2.2.1.2). Catalysed by transaldolase: OJ254_02045, tal (OJ254_18445).
(3) Sedoheptulose 7-phosphate + D-Glyceraldehyde 3-phosphate <=> D-Ribose 5-phosphate + D-Xylulose 5-phosphate. Reaction R01641. No gene is listed for this step.
(4) D-Xylulose 5-phosphate <=> D-Ribulose 5-phosphate. D-Ribulose 5-phosphate <=> D-Xylulose 5-phosphate (R01529, EC 5.1.3.1). Catalysed by ribulose-phosphate 3-epimerase: rpe (OJ254_21145).
(5) D-Ribulose 5-phosphate <=> D-Ribose 5-phosphate. D-Ribose 5-phosphate <=> D-Ribulose 5-phosphate (R01056, EC 5.3.1.6). Catalysed by ribose 5-phosphate isomerase B: OJ254_14945.

## Isoleucine biosynthesis, pyruvate => 2-oxobutanoate (module M00535, partly present)
(1) Pyruvate => (R)-2-Methylmalate. Reaction R07399. No gene is listed for this step.
(2) (R)-2-Methylmalate => 2-Methylmaleate. (R)-2-Methylmalate <=> 2-Methylmaleate + H2O (R03896, EC 4.2.1.35). Catalysed by 3-isopropylmalate/(R)-2-methylmalate dehydratase large subunit: leuC (OJ254_01535); 3-isopropylmalate/(R)-2-methylmalate dehydratase small subunit: leuD (OJ254_01530).
(3) 2-Methylmaleate => D-erythro-3-Methylmalate. 2-Methylmaleate + H2O <=> D-erythro-3-Methylmalate (R03898, EC 4.2.1.35). Catalysed by 3-isopropylmalate/(R)-2-methylmalate dehydratase large subunit: leuC; 3-isopropylmalate/(R)-2-methylmalate dehydratase small subunit: leuD.
(4) D-erythro-3-Methylmalate => 2-Oxobutanoate. 2-Oxobutanoate + CO2 + NADH + H+ <=> D-erythro-3-Methylmalate + NAD+ (R00994, EC 1.1.1.85). Catalysed by 3-isopropylmalate dehydrogenase: OJ254_01700.

## Formaldehyde assimilation, ribulose monophosphate pathway (module M00345, partly present)
(1) D-Ribulose 5-phosphate + Formaldehyde <=> D-arabino-Hex-3-ulose 6-phosphate. Reaction R05338. No gene is listed for this step.
(2) D-arabino-Hex-3-ulose 6-phosphate <=> D-Fructose 6-phosphate. Reaction R05339. No gene is listed for this step.
(3) D-Fructose 6-phosphate <=> D-Fructose 1,6-bisphosphate. ATP + D-Fructose 6-phosphate <=> ADP + D-Fructose 1,6-bisphosphate (R00756, EC 2.7.1.11). Catalysed by ATP-dependent phosphofructokinase / diphosphate-dependent phosphofructokinase: OJ254_02490, OJ254_17505, OJ254_24835.
(4) D-Fructose 1,6-bisphosphate <=> D-Glyceraldehyde 3-phosphate. D-Fructose 1,6-bisphosphate <=> Glycerone phosphate + D-Glyceraldehyde 3-phosphate (R01068, EC 4.1.2.13). Catalysed by fructose-bisphosphate aldolase, class II: fbaA (OJ254_10095), OJ254_27630.

## Citrate cycle, first carbon oxidation, oxaloacetate => 2-oxoglutarate (module M00010, partly present)
(1) Oxaloacetate + Acetyl-CoA => Citrate. Citrate + CoA <=> Acetyl-CoA + H2O + Oxaloacetate (R00351, EC 2.3.3.1). Catalysed by citrate synthase: OJ254_00235, OJ254_00240, OJ254_05615, OJ254_14575.
(2) Citrate => Isocitrate. Reaction R01325 then R01900 or R01324. No gene is listed for this step.
(3) Isocitrate => 2-Oxoglutarate. Isocitrate + NADP+ <=> Oxalosuccinate + NADPH + H+ (R01899, EC 1.1.1.42). Catalysed by isocitrate dehydrogenase: OJ254_21450. Then: Oxalosuccinate <=> 2-Oxoglutarate + CO2 (R00268, EC 1.1.1.42). Catalysed by isocitrate dehydrogenase: OJ254_21450. Alternatively: Isocitrate + NADP+ <=> 2-Oxoglutarate + CO2 + NADPH + H+ (R00267, EC 1.1.1.42). Catalysed by isocitrate dehydrogenase: OJ254_21450.

## Further reactions
  L-Threonine => 2-Oxobutanoate. L-Threonine <=> 2-Oxobutanoate + Ammonia (R00996, EC 4.3.1.19). Catalysed by threonine dehydratase: ilvA (OJ254_04430).
  L-Methionine => S-Adenosyl-L-methionine. Orthophosphate + Diphosphate + S-Adenosyl-L-methionine <=> ATP + L-Methionine + H2O (R00177, EC 2.5.1.6). Catalysed by S-adenosylmethionine synthetase: metK (OJ254_21115).
  O-Phospho-L-homoserine => L-Threonine. O-Phospho-L-homoserine + H2O <=> L-Threonine + Orthophosphate (R01466, EC 4.2.3.1). Catalysed by threonine synthase: thrC (OJ254_02865), thrC (OJ254_05910).
  L-Arogenate => L-Phenylalanine. L-Arogenate <=> L-Phenylalanine + H2O + CO2 (R00691, EC 4.2.1.51, 4.2.1.91). Catalysed by cyclohexadienyl dehydratase: OJ254_29035; prephenate dehydratase: pheA.
  L-Serine + L-Homocysteine => L-Cystathionine. L-Serine + L-Homocysteine <=> L-Cystathionine + H2O (R01290, EC 4.2.1.22). Catalysed by cystathionine beta-synthase: OJ254_12935.
  D-Ribose 5-phosphate => 5-Phospho-alpha-D-ribose 1-diphosphate. ATP + D-Ribose 5-phosphate <=> AMP + 5-Phospho-alpha-D-ribose 1-diphosphate (R01049, EC 2.7.6.1). Catalysed by ribose-phosphate pyrophosphokinase: OJ254_12680.
  L-Aspartate 4-semialdehyde => L-2,4-Diaminobutanoate. L-Glutamate + L-Aspartate 4-semialdehyde <=> 2-Oxoglutarate + L-2,4-Diaminobutanoate (R06977, EC 2.6.1.76). Catalysed by diaminobutyrate-2-oxoglutarate transaminase: ectB (OJ254_18660).
  3-Methyl-2-oxobutanoic acid => alpha-Isopropylmalate. alpha-Isopropylmalate + CoA <=> Acetyl-CoA + 3-Methyl-2-oxobutanoic acid + H2O (R01213, EC 2.3.3.13). Catalysed by 2-isopropylmalate synthase: cimA (OJ254_01655), leuA (OJ254_15430), leuA (OJ254_24745).
  alpha-Isopropylmalate => (2R,3S)-3-Isopropylmalate. (2R,3S)-3-Isopropylmalate <=> alpha-Isopropylmalate (R10170, EC 4.2.1.33). Catalysed by 3-isopropylmalate/(R)-2-methylmalate dehydratase large subunit: leuC; 3-isopropylmalate/(R)-2-methylmalate dehydratase small subunit: leuD.
  (2R,3S)-3-Isopropylmalate => 4-Methyl-2-oxopentanoate. (2R,3S)-3-Isopropylmalate + NAD+ <=> 4-Methyl-2-oxopentanoate + CO2 + NADH + H+ (R10052, EC 1.1.1.85). Catalysed by 3-isopropylmalate dehydrogenase: OJ254_01700.
  L-Aspartate <=> Oxaloacetate. L-Aspartate + 2-Oxoglutarate <=> Oxaloacetate + L-Glutamate (R00355, EC 2.6.1.1). Catalysed by aspartate aminotransferase: OJ254_11155.
  L-Aspartate => L-Asparagine. ATP + L-Aspartate + L-Glutamine + H2O <=> AMP + Diphosphate + L-Asparagine + L-Glutamate (R00578, EC 6.3.5.4). Catalysed by asparagine synthase (glutamine-hydrolysing): OJ254_13575, asnB (OJ254_19550).
  L-Glutamate => L-Glutamine. ATP + L-Glutamate + Ammonia <=> ADP + Orthophosphate + L-Glutamine (R00253, EC 6.3.1.2). Catalysed by glutamine synthetase: glnA (OJ254_16895), OJ254_17035, glnA (OJ254_17125), OJ254_20405, OJ254_27135.
  L-Glutamine => L-Glutamate. 2 L-Glutamate + NADP+ <=> L-Glutamine + 2-Oxoglutarate + NADPH + H+ (R00114, EC 1.4.1.13). Catalysed by glutamate synthase (NADPH) small chain: OJ254_18000.
  L-Threonine <=> Glycine. L-Threonine <=> Glycine + Acetaldehyde (R00751, EC 4.1.2.48). Catalysed by threonine aldolase: OJ254_21515.
  Glycine <=> L-Serine. 5,10-Methylenetetrahydrofolate + Glycine + H2O <=> Tetrahydrofolate + L-Serine (R00945, EC 2.1.2.1). Catalysed by glycine hydroxymethyltransferase: OJ254_02820.
  L-Serine => Pyruvate. L-Serine <=> Pyruvate + Ammonia (R00220, EC 4.3.1.17, 4.3.1.19). Catalysed by L-serine dehydratase: OJ254_02275; threonine dehydratase: ilvA.
  2-Oxoglutarate <=> L-Glutamate. L-Alanine + 2-Oxoglutarate <=> Pyruvate + L-Glutamate (R00258, EC 2.6.1.2). Catalysed by alanine-synthesizing transaminase: OJ254_04350, OJ254_26875.
  (S)-1-Pyrroline-5-carboxylate => L-Proline. L-Proline + NAD+ <=> (S)-1-Pyrroline-5-carboxylate + NADH + H+ (R01248, EC 1.5.1.2). Catalysed by pyrroline-5-carboxylate reductase: proC.
  O-Acetyl-L-serine => S-Sulfo-L-cysteine. O-Acetyl-L-serine + Thiosulfate <=> S-Sulfo-L-cysteine + Acetate (R03132, EC 2.5.1.144). Catalysed by S-sulfo-L-cysteine synthase (O-acetyl-L-serine-dependent): OJ254_09735.
  L-Histidinol => L-Histidine. L-Histidinol + 2 NAD+ + H2O <=> L-Histidine + 2 NADH + 2 H+ (R01158, EC 1.1.1.23). Catalysed by histidinol dehydrogenase: hisD.
  L-Leucine <=> 4-Methyl-2-oxopentanoate. L-Leucine + 2-Oxoglutarate <=> 4-Methyl-2-oxopentanoate + L-Glutamate (R01090, EC 2.6.1.42). Catalysed by branched-chain amino acid aminotransferase: OJ254_01695, OJ254_20755.

## Modules complete in this genome
  Serine biosynthesis, glycerate-3P => serine (M00020)
  Histidine biosynthesis, PRPP => histidine (M00026)
  Ornithine biosynthesis, glutamate => ornithine (M00028)
  PRPP biosynthesis, ribose-5P => PRPP (M00005)
  Proline biosynthesis, glutamate => proline (M00015)
  Leucine biosynthesis, 2-oxoisovalerate => 2-oxoisocaproate (M00432)
  Arginine biosynthesis, ornithine => arginine (M00844)
